Carbohydrates in Bacillus subtilis subsp. subtilis str. 168 (part 4 of 6)
Subsystem of Model Exported from COBRA Toolbox (linnsandvik/Supplementary-data-Master-thesis), a genome-scale metabolic model of Bacillus subtilis subsp. subtilis str. 168. It holds 1742 reactions and 1146 genes.

- cpd11435 + cpd15673 => C00010 + cpd15679 in the cytoplasm. isotetradecanoyl-1-acylglycerol-3-phosphate O-acyltransferase (EC 2.3.1.51), encoded by plsC.
- C00001 + cpd15679 => C00009 + C00080 + cpd15703 in the cytoplasm. isotetradecanoyl-phosphatidic acid phosphatase (EC 3.1.3.4), encoded by unpK.
- C00002 + cpd15703 => C00008 + cpd15679 in the cytoplasm. isotetradecanoyl-Diacylglycerol kinase (EC 2.7.1.107), encoded by unpK.
- C00029 + cpd15703 <=> C00015 + cpd15742 in the cytoplasm. isotetradecanoyl-UDP-glucosyltransferase (monoglucosyl), encoded by ykoN.
- C00029 + cpd15742 <=> C00015 + cpd15733 in the cytoplasm. isotetradecanoyl-UDP-glucosyltransferase (diglucosyl), encoded by ugtP.
- C00029 + cpd15733 <=> C00015 + cpd15712 in the cytoplasm. isotetradecanoyl-UDP-glucosyltransferase (triglucosyl), no gene assigned.
- C00001 + 30 C00029 + 30 C00203 <=> 30 C00015 + 30 C00105 + cpd11459 in the cytoplasm. TECA4S, encoded by ggaB or ggaA.
- C00029 + cpd15728 <=> C00015 + cpd15707 in the cytoplasm. palmitoyl-UDP-glucosyltransferase (triglucosyl), no gene assigned.
- C00029 + cpd15729 <=> C00015 + cpd15708 in the cytoplasm. myristoyl-UDP-glucosyltransferase (triglucosyl), no gene assigned.
- C00029 + cpd15731 <=> C00015 + cpd15710 in the cytoplasm. isoheptadecanoyl-UDP-glucosyltransferase (triglucosyl), no gene assigned.
- C00029 + cpd15732 <=> C00015 + cpd15711 in the cytoplasm. anteisoheptadecanoyl-UDP-glucosyltransferase (triglucosyl), no gene assigned.
- C00029 + cpd15734 <=> C00015 + cpd15713 in the cytoplasm. isopentadecanoyl-UDP-glucosyltransferase (triglucosyl), no gene assigned.
- C00029 + cpd15735 <=> C00015 + cpd15714 in the cytoplasm. anteisopentadecanoyl-UDP-glucosyltransferase (triglucosyl), no gene assigned.
- C00029 + cpd15736 <=> C00015 + cpd15715 in the cytoplasm. isohexadecanoyl-UDP-glucosyltransferase (triglucosyl), no gene assigned.
- C00029 + cpd15737 <=> C00015 + cpd15728 in the cytoplasm. palmitoyl-UDP-glucosyltransferase (diglucosyl), encoded by ugtP.
- C00029 + cpd15738 <=> C00015 + cpd15729 in the cytoplasm. myristoyl-UDP-glucosyltransferase (diglucosyl), encoded by ugtP.
- C00029 + cpd15740 <=> C00015 + cpd15731 in the cytoplasm. isoheptadecanoyl-UDP-glucosyltransferase (diglucosyl), encoded by ugtP.
- C00029 + cpd15741 <=> C00015 + cpd15732 in the cytoplasm. anteisoheptadecanoyl-UDP-glucosyltransferase (diglucosyl), encoded by ugtP.
- C00029 + cpd15743 <=> C00015 + cpd15734 in the cytoplasm. isopentadecanoyl-UDP-glucosyltransferase (diglucosyl), encoded by ugtP.
- C00029 + cpd15744 <=> C00015 + cpd15735 in the cytoplasm. anteisopentadecanoyl-UDP-glucosyltransferase (diglucosyl), encoded by ugtP.
- C00029 + cpd15745 <=> C00015 + cpd15736 in the cytoplasm. isohexadecanoyl-UDP-glucosyltransferase (diglucosyl), encoded by ugtP.
- C00029 + cpd15309 <=> C00015 + cpd15737 in the cytoplasm. palmitoyl-UDP-glucosyltransferase (monoglucosyl), encoded by ykoN.
- C00029 + cpd15307 <=> C00015 + cpd15738 in the cytoplasm. myristoyl-UDP-glucosyltransferase (monoglucosyl), encoded by ykoN.
- C00029 + cpd15701 <=> C00015 + cpd15740 in the cytoplasm. isoheptadecanoyl-UDP-glucosyltransferase (monoglucosyl), encoded by ykoN.
- C00029 + cpd15702 <=> C00015 + cpd15741 in the cytoplasm. anteisoheptadecanoyl-UDP-glucosyltransferase (monoglucosyl), encoded by ykoN.
- C00029 + cpd15704 <=> C00015 + cpd15743 in the cytoplasm. isopentadecanoyl-UDP-glucosyltransferase (monoglucosyl), encoded by ykoN.
- C00029 + cpd15705 <=> C00015 + cpd15744 in the cytoplasm. anteisopentadecanoyl-UDP-glucosyltransferase (monoglucosyl), encoded by ykoN.
- C00029 + cpd15706 <=> C00015 + cpd15745 in the cytoplasm. isohexadecanoyl-UDP-glucosyltransferase (monoglucosyl), encoded by ykoN.
- 24 C00029 + cpd15746 <=> 24 C00015 + cpd15755 in the cytoplasm. palmitoyl-lipoteichoic acid synthesis (n=24), linked, glucose substituted (EC 2.4.1.52), encoded by tagE.
- 24 C00029 + cpd15747 <=> 24 C00015 + cpd15756 in the cytoplasm. myristoyl-lipoteichoic acid synthesis (n=24), linked, glucose substituted (EC 2.4.1.52), encoded by tagE.
- 24 C00029 + cpd15748 <=> 24 C00015 + cpd15757 in the cytoplasm. stearoyl-lipoteichoic acid synthesis (n=24), linked, glucose substituted (EC 2.4.1.52), encoded by tagE.
- 24 C00029 + cpd15749 <=> 24 C00015 + cpd15758 in the cytoplasm. isoheptadecanoyl-lipoteichoic acid synthesis (n=24), linked, glucose substituted (EC 2.4.1.52), encoded by tagE.
- 24 C00029 + cpd15751 <=> 24 C00015 + cpd15760 in the cytoplasm. isotetradecanoyl-lipoteichoic acid synthesis (n=24), linked, glucose substituted (EC 2.4.1.52), encoded by tagE.
- 24 C00029 + cpd15752 <=> 24 C00015 + cpd15761 in the cytoplasm. isopentadecanoyl-lipoteichoic acid synthesis (n=24), linked, glucose substituted (EC 2.4.1.52), encoded by tagE.
- 24 C00043 + cpd15746 <=> 24 C00015 + cpd15764 in the cytoplasm. palmitoyl-lipoteichoic acid synthesis (n=24), linked, N-acetylglucosamine substituted (EC 2.7.8.-), encoded by tagO.
- 24 C00043 + cpd15747 <=> 24 C00015 + cpd15765 in the cytoplasm. myristoyl-lipoteichoic acid synthesis (n=24), linked, N-acetylglucosamine substituted (EC 2.7.8.-), encoded by tagO.
- 24 C00043 + cpd15748 <=> 24 C00015 + cpd15766 in the cytoplasm. stearoyl-lipoteichoic acid synthesis (n=24), linked, N-acetylglucosamine substituted (EC 2.7.8.-), encoded by tagO.
- 24 C00043 + cpd15749 <=> 24 C00015 + cpd15767 in the cytoplasm. isoheptadecanoyl-lipoteichoic acid synthesis (n=24), linked, N-acetylglucosamine substituted (EC 2.7.8.-), encoded by tagO.
- 24 C00043 + cpd15750 <=> 24 C00015 + cpd15768 in the cytoplasm. anteisoheptadecanoyl-lipoteichoic acid synthesis (n=24), linked, N-acetylglucosamine substituted (EC 2.7.8.-), encoded by tagO.
- 24 C00043 + cpd15751 <=> 24 C00015 + cpd15769 in the cytoplasm. isotetradecanoyl-lipoteichoic acid synthesis (n=24), linked, N-acetylglucosamine substituted (EC 2.7.8.-), encoded by tagO.
- 24 C00043 + cpd15752 <=> 24 C00015 + cpd15770 in the cytoplasm. isopentadecanoyl-lipoteichoic acid synthesis (n=24), linked, N-acetylglucosamine substituted (EC 2.7.8.-), encoded by tagO.
- 24 C00043 + cpd15753 <=> 24 C00015 + cpd15771 in the cytoplasm. anteisopentadecanoyl-lipoteichoic acid synthesis (n=24), linked, N-acetylglucosamine substituted (EC 2.7.8.-), encoded by tagO.
- 24 C00043 + cpd15754 <=> 24 C00015 + cpd15772 in the cytoplasm. isohexadecanoyl-lipoteichoic acid synthesis (n=24), linked, N-acetylglucosamine substituted (EC 2.7.8.-), encoded by tagO.
- 0.016 cpd15667 + 0.00808 cpd15669 + 0.0112 cpd15668 + 0.0145 cpd11459 + 0.453 cpd15665 <=> 0.48828 cpd15666 + cpd15664 in the cytoplasm. Cell wall biosynthesis, encoded by tsaE.
- cpd15661 + cpd15666 <=> C00348 + cpd15667 in the cytoplasm. Teichoic acid (unsubstituted) export (EC 3.6.3.40), encoded by tagH and tagG.
- C05898 + cpd15666 <=> C04574 + cpd15665 in the cytoplasm. Peptidoglycan subunit synthesis, encoded by pbpA or pbpX.
- C00001 + C04574 => C00009 + C00080 + C00348 in the cytoplasm. Undecaprenyl-diphosphate phosphohydrolase, encoded by uppP.
- 5 C00080 + 3 C00005 + C00088 => 2 C00001 + C00014 + 3 C00006 in the cytoplasm. ammonium-hydroxide:NAD(P)+ oxidoreductase (EC 1.7.1.4), encoded by nasE and nasD and nasC and nasB.
- C00001 + C00988 => C00009 + C00080 + C00160 in the cytoplasm. 2-Phosphoglycolate phosphohydrolase, no gene assigned.
- C00080 + C00026 + C00885 => C00011 + C00022 + C05817 in the cytoplasm. isochorismate:2-oxoglutarate:cyclodienyltransferase(decarboxylating, (EC 2.5.1.64, 4.1.1.71, 4.1.3.-), encoded by menD.
- C05817 => C00001 + C02730 in the cytoplasm. O-succinylbenzoate-CoA synthase, encoded by menC.
- C00001 + C01102 => C00009 + C00080 + C00188 in the cytoplasm. O-Phospho-L-homoserine phospho-lyase (adding water), encoded by thrC.
- C00080 [extracellular] + C00475 [extracellular] <=> C00080 [cytoplasm] + C00475 [cytoplasm]. Cytidine ion-coupled transport, encoded by yutK or nupG or nupC.
- C00001 + C00475 => C00014 + C00299 in the cytoplasm. Cytidine aminohydrolase, encoded by cdd.
- C00002 + C00299 => C00008 + C00105 in the cytoplasm. ATP:uridine 5'-phosphotransferase, encoded by udk.
- C00075 + C00299 => C00015 + C00105 in the cytoplasm. UTP:uridine 5'-phosphotransferase, encoded by udk.
- C00044 + C00299 => C00105 + C00035 in the cytoplasm. GTP:uridine 5'-phosphotransferase, encoded by udk.
- C00299 + C00286 => C00105 + C00361 in the cytoplasm. dGTP:uridine 5'-phosphotransferase, encoded by udk.
- C00002 + C00361 => C00008 + C00286 in the cytoplasm. ATP:nucleoside-diphosphate phosphatransferase, encoded by ndk.
- C00475 + C00286 => C00055 + C00361 in the cytoplasm. dGTP:cytidine 5'-phosphotransferase, encoded by udk.
- C00003 + C00286 => C00006 + C00361 in the cytoplasm. NAD kinase (dGTP) (EC 2.7.1.23), encoded by ppnKA.
- C00299 + C00459 => C00105 + C00363 in the cytoplasm. dTTP:uridine 5'-phosphotransferase, encoded by udk.
- C00002 + C00363 => C00008 + C00459 in the cytoplasm. ATP:nucleoside-diphosphate phosphatransferase, encoded by ndk.
- C00475 + C00459 => C00055 + C00363 in the cytoplasm. dTTP:cytidine 5'-phosphotransferase, encoded by udk.
- C00003 + C00459 => C00006 + C00363 in the cytoplasm. NAD kinase (dTTP) (EC 2.7.1.23), encoded by ppnKA.
- C00299 + C00458 => C00105 + C00705 in the cytoplasm. dCTP:uridine 5'-phosphotransferase, encoded by udk.
- C00002 + C00705 => C00008 + C00458 in the cytoplasm. ATP:nucleoside-diphosphate phosphatransferase, encoded by ndk.
- C00475 + C00458 => C00055 + C00705 in the cytoplasm. dCTP:cytidine 5'-phosphotransferase, encoded by udk.
- C00003 + C00458 => C00006 + C00705 in the cytoplasm. NAD kinase (dCTP) (EC 2.7.1.23), encoded by ppnKA.
- C00299 + C00460 => C00105 + C01346 in the cytoplasm. dUTP:uridine 5'-phosphotransferase, encoded by udk.
- C00080 [extracellular] + C00299 [extracellular] <=> C00080 [cytoplasm] + C00299 [cytoplasm]. Uridine ion-coupled transport, encoded by yutK or nupG or nupC.
- C00080 [extracellular] + C00214 [extracellular] <=> C00080 [cytoplasm] + C00214 [cytoplasm]. Thymidine ion-coupled transport, encoded by yutK or nupG or nupC.
- C00080 [extracellular] + C00385 [extracellular] <=> C00080 [cytoplasm] + C00385 [cytoplasm]. Xanthine ion-coupled transport (EC 2.A.40.-.-), encoded by pbuX or (pucJ and pucK) or pbuG or pbuO or ywdJ.
- C00080 [extracellular] + C00242 [extracellular] <=> C00080 [cytoplasm] + C00242 [cytoplasm]. Guanine ion-coupled transport, encoded by yxlA or pucI.
- C00080 [extracellular] + C00881 [extracellular] <=> C00080 [cytoplasm] + C00881 [cytoplasm]. Deoxycytidine ion-coupled transport, encoded by nupC or nupG or yutK.
- C01330 [extracellular] + C00080 [cytoplasm] <=> C00080 [extracellular] + C01330 [cytoplasm]. Proton sodium antiport, encoded by mrpA and mrpB and mrpC and mrpD and mrpE and mrpF and mrpG.
- C00076 [extracellular] + C00080 [extracellular] + C00158 [extracellular] <=> C00080 [cytoplasm] + C00158 [cytoplasm] + C00076 [cytoplasm]. citrate-Ca2+:H+ symporter, encoded by citH.
- C00001 [cytoplasm] + C00002 [cytoplasm] + C00076 [cytoplasm] => C00076 [extracellular] + C00009 [cytoplasm] + C00080 [cytoplasm] + C00008 [cytoplasm]. calcium efflux  via ABC system (EC 3.6.3.-, 3.6.3.8, 7.2.2.h), encoded by tcaB.
- C00080 [extracellular] + C00076 [cytoplasm] <=> C00076 [extracellular] + C00080 [cytoplasm]. calcium transport in/out via proton antiporter (EC 2.A.19.-.-), encoded by chaA.
- C00080 [cytoplasm] + C00158 [cytoplasm] => C00080 [extracellular] + C00158 [extracellular]. citrate uptake (EC 2.A.1.6.-), encoded by yraO or cimH.
- C00080 [extracellular] + C00158 [extracellular] + C00305 [extracellular] <=> C00080 [cytoplasm] + C00158 [cytoplasm] + C00305 [cytoplasm]. Citrate-Mg2+:H+ symporter, encoded by citM.
- C00049 [extracellular] + C00080 [extracellular] <=> C00080 [cytoplasm] + C00049 [cytoplasm]. Aspartate-H+ symport, encoded by gltP.
- C00080 [extracellular] + C00123 [extracellular] <=> C00080 [cytoplasm] + C00123 [cytoplasm]. Branched chain amino acid:H+ symporter (Leucine), encoded by (brnQ and azlD and azlC) or braB.
- C00080 [extracellular] + C00407 [extracellular] <=> C00080 [cytoplasm] + C00407 [cytoplasm]. Branched chain amino acid:H+ symporter (Isoleucine), encoded by (brnQ and azlD and azlC) or braB.
- C00080 + C00002 + C00010 + cpd11438 => C00013 + C00020 + cpd11439 in the cytoplasm. FACOAL150(anteiso) (EC 6.2.1.3), encoded by lcfB or lcfA or ldeI or yhfT or pksJ or ydaB.
- C00093 + cpd11439 => C00010 + cpd15675 in the cytoplasm. anteisopentadecanoyl-glycerol-3-phosphate O-acyltransferase (EC 2.3.1.15), encoded by plsX and plsY.
- cpd11439 + cpd15675 => C00010 + cpd15681 in the cytoplasm. anteisopentadecanoyl-1-acylglycerol-3-phosphate O-acyltransferase (EC 2.3.1.51), encoded by plsC.
- C00001 + cpd15681 => C00009 + C00080 + cpd15705 in the cytoplasm. anteisopentadecanoyl-phosphatidic acid phosphatase (EC 3.1.3.4), encoded by unpK.
- C00002 + cpd15705 => C00008 + cpd15681 in the cytoplasm. anteisopentadecanoyl-Diacylglycerol kinase (EC 2.7.1.107), encoded by unpK.
- C00080 + C00002 + C00010 + cpd11436 => C00013 + C00020 + cpd11437 in the cytoplasm. FACOAL150(ISO) (EC 6.2.1.3), encoded by lcfB or lcfA or ldeI or yhfT or pksJ or ydaB.
- C00093 + cpd11437 => C00010 + cpd15674 in the cytoplasm. isopentadecanoyl-glycerol-3-phosphate O-acyltransferase (EC 2.3.1.15), encoded by plsX and plsY.
- cpd11437 + cpd15674 => C00010 + cpd15680 in the cytoplasm. isopentadecanoyl-1-acylglycerol-3-phosphate O-acyltransferase (EC 2.3.1.51), encoded by plsC.
- C00001 + cpd15680 => C00009 + C00080 + cpd15704 in the cytoplasm. isopentadecanoyl-phosphatidic acid phosphatase (EC 3.1.3.4), encoded by unpK.
- C00002 + cpd15704 => C00008 + cpd15680 in the cytoplasm. isopentadecanoyl-Diacylglycerol kinase (EC 2.7.1.107), encoded by unpK.
- C00080 + C00002 + C00010 + cpd11440 => C00013 + C00020 + cpd11441 in the cytoplasm. FACOAL160(ISO) (EC 6.2.1.3), encoded by lcfB or lcfA or ldeI or yhfT or pksJ or ydaB.
- C00093 + cpd11441 => C00010 + cpd15676 in the cytoplasm. isohexadecanoyl-glycerol-3-phosphate O-acyltransferase (EC 2.3.1.15), encoded by plsX and plsY.
- cpd11441 + cpd15676 => C00010 + cpd15682 in the cytoplasm. isohexadecanoyl-1-acylglycerol-3-phosphate O-acyltransferase (EC 2.3.1.51), encoded by plsC.
- C00001 + cpd15682 => C00009 + C00080 + cpd15706 in the cytoplasm. isohexadecanoyl-phosphatidic acid phosphatase (EC 3.1.3.4), encoded by unpK.
- C00002 + cpd15706 => C00008 + cpd15682 in the cytoplasm. isohexadecanoyl-Diacylglycerol kinase (EC 2.7.1.107), encoded by unpK.
- C00080 + C00002 + C00010 + cpd11433 => C00013 + C00020 + cpd11434 in the cytoplasm. FACOAL170(anteiso) (EC 6.2.1.3), encoded by lcfB or lcfA or ldeI or yhfT or pksJ or ydaB.
- C00093 + cpd11434 => C00010 + cpd15672 in the cytoplasm. anteisoheptadecanoyl-glycerol-3-phosphate O-acyltransferase (EC 2.3.1.15), encoded by plsX and plsY.
- cpd11434 + cpd15672 => C00010 + cpd15678 in the cytoplasm. anteisoheptadecanoyl-1-acylglycerol-3-phosphate O-acyltransferase (EC 2.3.1.51), encoded by plsC.
- C00001 + cpd15678 => C00009 + C00080 + cpd15702 in the cytoplasm. anteisoheptadecanoyl-phosphatidic acid phosphatase (EC 3.1.3.4), encoded by unpK.
- C00002 + cpd15702 => C00008 + cpd15678 in the cytoplasm. anteisoheptadecanoyl-Diacylglycerol kinase (EC 2.7.1.107), encoded by unpK.
- C00080 + C00002 + C00010 + cpd11431 => C00013 + C00020 + cpd11432 in the cytoplasm. FACOAL170(ISO) (EC 6.2.1.3), encoded by lcfB or lcfA or ldeI or yhfT or pksJ or ydaB.
- C00093 + cpd11432 => C00010 + cpd15671 in the cytoplasm. isoheptadecanoyl-glycerol-3-phosphate O-acyltransferase (EC 2.3.1.15), encoded by plsX and plsY.
- cpd11432 + cpd15671 => C00010 + cpd15677 in the cytoplasm. isoheptadecanoyl-1-acylglycerol-3-phosphate O-acyltransferase (EC 2.3.1.51), encoded by plsC.
- C00001 + cpd15677 => C00009 + C00080 + cpd15701 in the cytoplasm. isoheptadecanoyl-phosphatidic acid phosphatase (EC 3.1.3.4), encoded by unpK.
- C00002 + cpd15701 => C00008 + cpd15677 in the cytoplasm. isoheptadecanoyl-Diacylglycerol kinase (EC 2.7.1.107), encoded by unpK.
- C00025 [extracellular] + C00080 [extracellular] <=> C00080 [cytoplasm] + C00025 [cytoplasm]. GLUt2, encoded by gltT or gltP.
- C00080 [extracellular] + C00135 [extracellular] <=> C00080 [cytoplasm] + C00135 [cytoplasm]. HISt2, encoded by hutM.
- C00080 [extracellular] + C00188 [extracellular] <=> C00080 [cytoplasm] + C00188 [cytoplasm]. THRt2, no gene assigned.
- C00080 [extracellular] + C00082 [extracellular] <=> C00080 [cytoplasm] + C00082 [cytoplasm]. TYRt6 (EC 2.A.3.1.-), no gene assigned.
- C00080 [extracellular] + C00047 [cytoplasm] <=> C00047 [extracellular] + C00080 [cytoplasm]. LYSt3r, encoded by yisU.
- C00065 [extracellular] + C00080 [extracellular] <=> C00080 [cytoplasm] + C00065 [cytoplasm]. SERt2 (EC 2.A.42.-.-), no gene assigned.
- C00080 [extracellular] + C00864 [extracellular] <=> C00080 [cytoplasm] + C00864 [cytoplasm]. PNTOt2, encoded by vbfA.
- C00009 [cytoplasm] + C00080 [cytoplasm] => C00009 [extracellular] + C00080 [extracellular]. PIt6 (EC 2.A.20.-.-), encoded by pitB.
- C00062 [extracellular] + C00080 [extracellular] => C00080 [cytoplasm] + C00062 [cytoplasm]. ARGt2, encoded by lysP or rocC or rocE.
- C00080 [extracellular] + C00238 [extracellular] + C00038 [cytoplasm] <=> C00038 [extracellular] + C00080 [cytoplasm] + C00238 [cytoplasm]. ZN2t4, encoded by czcD.
- C00080 [extracellular] + C00294 [extracellular] <=> C00080 [cytoplasm] + C00294 [cytoplasm]. INSt2r, encoded by yxlA or pucI.
- C00080 [extracellular] + C00559 [extracellular] <=> C00080 [cytoplasm] + C00559 [cytoplasm]. DADNt2, encoded by yxlA or pucI.
- C00002 + C00559 => C00008 + C00360 in the cytoplasm. ATP:deoxyadenosine 5'-phosphotransferase, encoded by dck or dgk.
- C00002 + C00360 => C00008 + C00206 in the cytoplasm. ATP:AMP phosphotransferase, encoded by adk.
- C00001 + C00360 => C00009 + C00080 + C00559 in the cytoplasm. 2'-Deoxyadenosine 5'-monophosphate phosphohydrolase, encoded by yfkN or pynN.
- C00080 [extracellular] + C00212 [extracellular] <=> C00080 [cytoplasm] + C00212 [cytoplasm]. ADNt2r, encoded by yxlA or pucI.
- C00080 + C00004 + cpd11498 => C00003 + cpd11499 in the cytoplasm. 4-methyl-trans-hex-2-enoyl-ACP:NAD+ oxidoreductase (A-specific) (EC 1.3.1.0), encoded by fabI or yrpB.
- C00001 + C00003 + C06735 <=> 2 C00080 + C00004 + C00037 in the cytoplasm. aldehyde dehydrogenase (aminoacetaldehyde, NAD), encoded by dhaS or aldY or aldX or vdhT or ywdH.
- C00002 + C00037 + C01642 => C00013 + C00020 + C02412 in the cytoplasm. Glycine:tRNA(Gly) ligase (AMP-forming), encoded by glyS and glyQ.
- C00001 + C05466 <=> C00037 + C02528 in the cytoplasm. Glycochenodeoxycholate amidohydrolase, encoded by yxeI.
- C00001 + C05464 <=> C00037 + C04483 in the cytoplasm. Glycodeoxycholate amidohydrolase, encoded by yxeI.
- C00001 + C01921 <=> C00037 + C00695 in the cytoplasm. Glycocholate amidohydrolase, encoded by yxeI.
- C00037 [extracellular] + C00080 [extracellular] <=> C00080 [cytoplasm] + C00037 [cytoplasm]. glycine transport in/out via proton symport (EC 2.A.3.1.-), encoded by ydgF or aapA.
- C00002 + C00073 + C00037 => C00009 + C00080 + C00008 + cpd11591 in the cytoplasm. L-amino acid ligase (Gly-Met), no gene assigned.
- C00080 + C00004 + cpd11502 => C00003 + cpd11503 in the cytoplasm. 6-methyl-trans-oct-2-enoyl-ACP:NAD+ oxidoreductase (A-specific) (EC 1.3.1.0), encoded by fabI or yrpB.
- C00003 + C00010 + C00479 <=> C00080 + C00004 + C00100 in the cytoplasm. methylmalonate-semialdehyde dehydrogenase (propanol) (EC 1.2.1.-, 1.2.1.87), encoded by iolA.
- C00080 + C00004 + cpd11506 => C00003 + cpd11507 in the cytoplasm. 8-methyl-trans-dec-2-enoyl-ACP:NAD+ oxidoreductase (A-specific) (EC 1.3.1.0), encoded by fabI or yrpB.
- C00003 + C00044 => C00006 + C00035 in the cytoplasm. NAD kinase (GTP) (EC 2.7.1.23), encoded by ppnKA.
- C00003 + C00131 => C00006 + C00206 in the cytoplasm. NAD kinase (dATP) (EC 2.7.1.23), encoded by ppnKA.
- C00003 + C03340 <=> C00080 + C00004 + cpd15596 in the cytoplasm. Dipicolinate synthase, encoded by spoVFA or spoVFB.
- C00080 + C00004 + cpd11510 => C00003 + cpd11511 in the cytoplasm. 10-methyl-trans-dodec-2-enoyl-ACP:NAD+ oxidoreductase (A-specific) (EC 1.3.1.0), encoded by fabI or yrpB.
- C00003 + C19891 <=> C00080 + C00004 + TC0001 in the cytoplasm. T00005, encoded by iolG.
- TC0001 <=> C00691 in the cytoplasm. T00004, encoded by iolI.
- C00003 + C06153 <=> C00080 + C00004 + C00691 in the cytoplasm. T00006, encoded by iolX or iolW.
- C00080 + C00004 + cpd11514 => C00003 + cpd11515 in the cytoplasm. 12-methyl-trans-tetra-dec-2-enoyl-ACP:NAD+ oxidoreductase (A-specific) (EC 1.3.1.0), encoded by fabI or yrpB.
- C00080 + C00004 + cpd11518 => C00003 + cpd11519 in the cytoplasm. 14-methyl-trans-hexa-dec-2-enoyl-ACP:NAD+ oxidoreductase (A-specific) (EC 1.3.1.0), encoded by fabI or yrpB.
- C00080 + C00004 + cpd11523 => C00003 + cpd11524 in the cytoplasm. 5-methyl-trans-hex-2-enoyl-ACP:NAD+ oxidoreductase (A-specific) (EC 1.3.1.0), encoded by fabI or yrpB.
- C00080 + C00004 + cpd11527 => C00003 + cpd11528 in the cytoplasm. 7-methyl-trans-oct-2-enoyl-ACP:NAD+ oxidoreductase (A-specific) (EC 1.3.1.0), encoded by fabI or yrpB.
- C00080 + C00004 + cpd11531 => C00003 + cpd11532 in the cytoplasm. 9-methyl-trans-dec-2-enoyl-ACP:NAD+ oxidoreductase (A-specific) (EC 1.3.1.0), encoded by fabI or yrpB.
- C00080 + C00004 + cpd11535 => C00003 + cpd11536 in the cytoplasm. 11-methyl-trans-dodec-2-enoyl-ACP:NAD+ oxidoreductase (A-specific) (EC 1.3.1.0), encoded by fabI or yrpB.
- C00080 + C00004 + cpd11539 => C00003 + cpd11540 in the cytoplasm. 13-methyl-trans-tetra-dec-2-enoyl-ACP:NAD+ oxidoreductase (A-specific) (EC 1.3.1.0), encoded by fabI or yrpB.
- C00080 + C00004 + cpd11543 => C00003 + cpd11544 in the cytoplasm. 15-methyl-trans-hexa-dec-2-enoyl-ACP:NAD+ oxidoreductase (A-specific) (EC 1.3.1.0), encoded by fabI or yrpB.
- C00080 + C00004 + cpd11548 => C00003 + cpd11549 in the cytoplasm. 4-methyl-trans-pent-2-enoyl-ACP:NAD+ oxidoreductase (A-specific) (EC 1.3.1.0), encoded by fabI or yrpB.
- C00080 + C00004 + cpd11552 => C00003 + cpd11553 in the cytoplasm. 6-methyl-trans-hept-2-enoyl-ACP:NAD+ oxidoreductase (A-specific) (EC 1.3.1.0), encoded by fabI or yrpB.
- C00080 + C00004 + cpd11556 => C00003 + cpd11557 in the cytoplasm. 8-methyl-trans-non-2-enoyl-ACP:NAD+ oxidoreductase (A-specific) (EC 1.3.1.0), encoded by fabI or yrpB.
- C00080 + C00004 + cpd11560 => C00003 + cpd11561 in the cytoplasm. 10-methyl-trans-undec-2-enoyl-ACP:NAD+ oxidoreductase (A-specific) (EC 1.3.1.0), encoded by fabI or yrpB.
- C00080 + C00004 + cpd11564 => C00003 + cpd11565 in the cytoplasm. 12-methyl-trans-tridec-2-enoyl-ACP:NAD+ oxidoreductase (A-specific) (EC 1.3.1.0), encoded by fabI or yrpB.
- C00080 + C00004 + cpd11568 => C00003 + cpd11569 in the cytoplasm. 14-methyl-trans-pentadec-2-enoyl-ACP:NAD+ oxidoreductase (A-specific) (EC 1.3.1.0), encoded by fabI or yrpB.
- C00080 + C00005 + cpd11572 => C00006 + cpd11573 in the cytoplasm. Octodecanoyl-ACP:NADP+ oxidoreductase (A-specific) (EC 1.3.1.0), encoded by fabL.
- C00080 + C00004 + cpd11572 => C00003 + cpd11573 in the cytoplasm. trans-Octodec-2-enoyl-ACP:NAD+ oxidoreductase (A-specific) (EC 1.3.1.0), encoded by fabI or yrpB.
- C00022 [extracellular] + C00080 [extracellular] <=> C00080 [cytoplasm] + C00022 [cytoplasm]. Pyruvate transport via proton symport, no gene assigned.
- C00080 [extracellular] + C02323 [extracellular] <=> C00080 [cytoplasm] + C02323 [cytoplasm]. 2-(hydroxymethyl)phenol transport in/out via proton symport, no gene assigned.
- C00080 [extracellular] + C00988 [extracellular] <=> C00080 [cytoplasm] + C00988 [cytoplasm]. 2-Phosphoglycolate transport in/out via proton symport, no gene assigned.
- C00080 [extracellular] + C00631 [extracellular] <=> C00080 [cytoplasm] + C00631 [cytoplasm]. D-Glycerate 2-phosphate transport in/out via proton symport, no gene assigned.
- C00080 [extracellular] + cpd11599 [extracellular] <=> C00080 [cytoplasm] + cpd11599 [cytoplasm]. 3-aminobutyrate transport in via proton symport, encoded by gabP.
- C00080 [extracellular] + C01367 [extracellular] <=> C00080 [cytoplasm] + C01367 [cytoplasm]. 3'-AMP transport in/out via proton symport, no gene assigned.
- C00001 + C01367 => C00009 + C00080 + C00212 in the cytoplasm. 3'-Adenosine monophosphate phosphohydrolase, encoded by yfkN or pynN.
- C00080 [extracellular] + C05822 [extracellular] <=> C00080 [cytoplasm] + C05822 [cytoplasm]. 3'-CMP transport in via proton symport, no gene assigned.
- C00001 + C05822 => C00009 + C00080 + C00475 in the cytoplasm. Cytidine 3'-phosphate phosphohydrolase, encoded by yfkN or pynN.
- C00475 + C00460 => C00055 + C01346 in the cytoplasm. dUTP:cytidine 5'-phosphotransferase, encoded by udk.
- C00080 [extracellular] + C06193 [extracellular] <=> C00080 [cytoplasm] + C06193 [cytoplasm]. Guanosine 3'-phsophate transport in/out via proton symport, no gene assigned.
- C00001 + C06193 => C00009 + C00080 + C00387 in the cytoplasm. Guanosine 3'-phosphate phosphohydrolase, encoded by yfkN or pynN.
- C00080 [extracellular] + C01368 [extracellular] <=> C00080 [cytoplasm] + C01368 [cytoplasm]. 3'-UMP transport in via proton symport, no gene assigned.
- C00001 + C01368 => C00009 + C00080 + C00299 in the cytoplasm. Uridine 3'-monophosphate phosphohydrolase, encoded by yfkN or pynN.
- C00080 [extracellular] + C03089 [extracellular] <=> C00080 [cytoplasm] + C03089 [cytoplasm]. 5-Methylthio-D-ribose transport in/out via proton symport, no gene assigned.
- C00080 [extracellular] + C00645 [extracellular] <=> C00080 [cytoplasm] + C00645 [cytoplasm]. N-acetyl-D-mannosamine proton symport, no gene assigned.
- C00080 [extracellular] + C00270 [extracellular] <=> C00080 [cytoplasm] + C00270 [cytoplasm]. N-acetylneuraminate proton symport, no gene assigned.
- C00080 [extracellular] + C00147 [extracellular] <=> C00080 [cytoplasm] + C00147 [cytoplasm]. adenine transport in via proton symport, no gene assigned.
- C00026 [extracellular] + C00080 [extracellular] <=> C00080 [cytoplasm] + C00026 [cytoplasm]. 2-oxoglutarate transport in via proton symport (EC 2.A.1.6.-), encoded by yoaB or maeS or csbX.
- C00026 + C00123 => C00025 + C00233 in the cytoplasm. L-Leucine:2-oxoglutarate aminotransferase, encoded by ilvE or ilvK.
- C00026 + C00183 <=> C00025 + C00141 in the cytoplasm. L-Valine:2-oxoglutarate aminotransferase, encoded by ilvE or ilvK.
- C00064 + C00251 <=> C00025 + C11355 in the cytoplasm. chorismate:L-glutamine aminotransferase, encoded by pabB and pabA.
- C11355 => C00080 + C00022 + C00568 in the cytoplasm. 4-amino-4-deoxychorismate pyruvate-lyase, encoded by pabC.
- C00568 + C01300 <=> C00001 + C00921 in the cytoplasm. 2-Amino-4-hydroxy-6-hydroxymethyl-7,8-dihydropteridine:4-, encoded by folP.
- C00025 + C00002 + C00921 => C00009 + C00080 + C00008 + C00415 in the cytoplasm. 7,8-dihydropteroate:L-glutamate ligase (ADP-forming), encoded by folC.
- C00080 [extracellular] + C00133 [extracellular] <=> C00080 [cytoplasm] + C00133 [cytoplasm]. D-alanine transport in via proton symport (EC 2.A.3.1.-), encoded by ydgF or yflA or aapA.
- C00002 + 2 C00133 => C00009 + C00080 + C00008 + C00993 in the cytoplasm. D-AlanineD-Alanine ligase (ADP-forming), encoded by ddlA.
- C00002 + C00993 + C04877 => C00009 + C00080 + C00008 + C04882 in the cytoplasm. UDP-N-acetylmuramoyl-L-alanyl-D-glutamyl-meso-2,6-, encoded by murF.
- C00080 [extracellular] + C00099 [extracellular] <=> C00080 [cytoplasm] + C00099 [cytoplasm]. beta-Alanine transport in via proton symport, encoded by ydgF.
- C00080 [extracellular] + C00259 [extracellular] <=> C00080 [cytoplasm] + C00259 [cytoplasm]. L-arabinose transport via proton symport, encoded by araE.
- C00080 [extracellular] + C05945 [extracellular] <=> C00080 [cytoplasm] + C05945 [cytoplasm]. L-arginine phosphate transport in/out via proton symport, no gene assigned.
- C00080 [extracellular] + cpd11597 [extracellular] <=> C00080 [cytoplasm] + cpd11597 [cytoplasm]. arsenobetaine transport in via proton symport, encoded by opuD.
- C00080 [extracellular] + C00152 [extracellular] <=> C00080 [cytoplasm] + C00152 [cytoplasm]. L-asparagine transport in via proton symport, no gene assigned.
- C00080 [extracellular] + C03044 [extracellular] <=> C00080 [cytoplasm] + C03044 [cytoplasm]. Butanediol transport in/out via proton symport, no gene assigned.
- C00080 [extracellular] + C00238 [extracellular] + C01413 [cytoplasm] <=> C01413 [extracellular] + C00080 [cytoplasm] + C00238 [cytoplasm]. cadminum transport out via antiport, encoded by czcD.
- C00080 [extracellular] + C00251 [extracellular] <=> C00080 [cytoplasm] + C00251 [cytoplasm]. chorismate transport in/out via proton symport, no gene assigned.
- C00251 => C00254 in the cytoplasm. Chorismate pyruvatemutase, encoded by aroH or thrR or aroX.
- C00036 + C00826 <=> C00049 + C00254 in the cytoplasm. L-Aspartate:2-oxoglutarate aminotransferase, encoded by hisC.
- C00049 => C00014 + C00122 in the cytoplasm. L-Aspartate ammonia-lyase, encoded by ansB.
- C00002 + C00049 + C00327 => C00013 + C00020 + C03406 in the cytoplasm. L-Citrulline:L-aspartate ligase (AMP-forming), encoded by argG.
- C00002 + C00049 + C01638 => C00013 + C00020 + C02984 in the cytoplasm. L-Aspartate:tRNA(Asp) ligase (AMP-forming), encoded by aspS.
- C00251 <=> C00885 in the cytoplasm. Chorismate hydroxymutase, encoded by menF or dhbC.
- C00001 + C00885 => C00022 + C04171 in the cytoplasm. Isochorismate pyruvate-hydrolase, encoded by dhbB or yddQ.
- C00022 + C00002 + C00288 => C00009 + C00080 + C00008 + C00036 in the cytoplasm. Pyruvate:carbon-dioxide ligase (ADP-forming), encoded by pycA.
- cpd11595 [extracellular] + C00080 [cytoplasm] => C00080 [extracellular] + cpd11595 [cytoplasm]. chromate transport out via proton antiport (EC 2.A.51.-.-), encoded by chrB or chrA.
- C00080 [extracellular] + C01419 [extracellular] <=> C00080 [cytoplasm] + C01419 [cytoplasm]. Cys-Gly transport in via symport, no gene assigned.
- C00080 [extracellular] + C00721 [extracellular] <=> C00080 [cytoplasm] + C00721 [cytoplasm]. Dextrin transport in via proton symport, no gene assigned.
- 5 C00001 + C00721 => 6 C00267 in the cytoplasm. Maltodextrin glucosidase (dextrin), encoded by mdxL.
- C00001 + C00252 <=> 2 C00267 in the cytoplasm. Isomaltose 6-alpha-D-glucanohydrolase (EC 3.2.1.10), encoded by ycdG or mdxL.
- C00080 [extracellular] + C00267 [extracellular] <=> C00080 [cytoplasm] + C00267 [cytoplasm]. D-glucose transport in via proton symport, encoded by glcP or glcU.
- C00001 + C01835 <=> C00208 + C00267 in the cytoplasm. Maltodextrin glucosidase (maltotriose) (EC 2.4.1.8, 3.2.1.20), encoded by mdxL or ycdG.
- C00001 + cpd15584 <=> C00267 + C00132 in the cytoplasm. beta-glucosidase (methyl-alpha-D-glucoside) (EC 3.2.1.21), encoded by bglH or bglC.
- C00001 + cpd15585 <=> C00267 + C00132 in the cytoplasm. beta-glucosidase (EC 3.2.1.21), encoded by bglH or bglC.
- C00208 + C00024 => C00010 + C02130 in the cytoplasm. Acetyl-CoA:maltose O-acetyltransferase, encoded by maa.
- C00080 + C00002 + C00010 + C06424 => C00013 + C00020 + C02593 in the cytoplasm. fatty-acid--CoA ligase (tetradecanoate) (EC 6.2.1.3), encoded by lcfB or yhfT or lcfA or ldeI or pksJ or ydaB.
- C00093 + C02593 => C00010 + cpd15331 in the cytoplasm. myristoyl-glycerol-3-phosphate O-acyltransferase (EC 2.3.1.15), encoded by plsX and plsY.
- C02593 + cpd15331 => C00010 + cpd15522 in the cytoplasm. myristoyl-1-acylglycerol-3-phosphate O-acyltransferase (EC 2.3.1.51), encoded by plsC.
- C00001 + cpd15522 => C00009 + C00080 + cpd15307 in the cytoplasm. Phosphatidate phosphatase (n-C14:0) (EC 3.1.3.4), encoded by unpK.
- C00002 + cpd15307 => C00008 + cpd15522 in the cytoplasm. diacylglycerol kinase (n-C14:0) (EC 2.7.1.107), encoded by unpK.
- C00080 [extracellular] + C00469 [cytoplasm] <=> C00469 [extracellular] + C00080 [cytoplasm]. ethanol transport out via proton antiport, no gene assigned.
- C00080 [extracellular] + C00334 [extracellular] <=> C00080 [cytoplasm] + C00334 [cytoplasm]. 4-aminobutyrate transport in via proton symport, encoded by gabP.
- C00080 [extracellular] + C00879 [extracellular] <=> C00080 [cytoplasm] + C00879 [cytoplasm]. galactarate transport in via proton symport (EC 2.A.3.1.-), encoded by gudP.
- C00879 => C00001 + C00679 in the cytoplasm. D-galactarate hydro-lyase, encoded by garD.
- C00001 + C01233 <=> C00189 + C00093 in the cytoplasm. sn-Glycero-3-phosphoethanolamine glycerophosphohydrolase, encoded by yhdW or glpQA or glpQ.
- C00189 => C00014 + C00084 in the cytoplasm. Ethanolamine ammonia-lyase, no gene assigned.
- C00080 [extracellular] + C00093 [extracellular] <=> C00080 [cytoplasm] + C00093 [cytoplasm]. glycerol-3-phosphate transport in via proton symport, encoded by glpT.
- C00080 [extracellular] + C00257 [extracellular] <=> C00080 [cytoplasm] + C00257 [cytoplasm]. D-gluconate transport via proton symport, encoded by yojA or gntP.
- C00080 [extracellular] + C00818 [extracellular] <=> C00080 [cytoplasm] + C00818 [cytoplasm]. glucarate transport in via proton symport (EC 2.A.3.1.-), encoded by gudP.
- C00818 => C00001 + C00679 in the cytoplasm. D-Glucarate hydro-lyase, encoded by gudD.
- C00001 + C00236 => C00009 + 2 C00080 + C00197 in the cytoplasm. 3-Phospho-D-glyceroyl phosphate phosphohydrolase, encoded by acyP.
- C00080 [extracellular] + C00191 [extracellular] <=> C00080 [cytoplasm] + C00191 [cytoplasm]. glucuronate transport in via proton symport (EC 2.A.1.14.-), encoded by exuT.
- C00080 [extracellular] + C00137 [extracellular] <=> C00080 [cytoplasm] + C00137 [cytoplasm]. inositol transport in via proton symport, encoded by iolF or iolT or csbC.
- C00080 [extracellular] + C00186 [extracellular] <=> C00080 [cytoplasm] + C00186 [cytoplasm]. L-lactate reversible transport via proton symport, encoded by lctP or lutP.
- C00080 [extracellular] + C00497 [extracellular] <=> C00080 [cytoplasm] + C00497 [cytoplasm]. D-malate transport in via proton symport, encoded by maeS or ywkB or (dctB and dctP).
- C00080 [extracellular] + C00149 [extracellular] <=> C00080 [cytoplasm] + C00149 [cytoplasm]. L-malate transport in via proton symport (EC 2.A.56.-.-), encoded by cimH or maeS or ywkB or (dctB and dctP).
- C00080 [extracellular] + C00636 [extracellular] <=> C00080 [cytoplasm] + C00636 [cytoplasm]. MAN1P transport in/out via proton symport, no gene assigned.
- C00275 <=> C00636 in the cytoplasm. D-Mannose 6-phosphate 1,6-phosphomutase, encoded by pgcA.
- C00080 [extracellular] + C00159 [extracellular] <=> C00080 [cytoplasm] + C00159 [cytoplasm]. D-mannose transport in via proton symport, encoded by glcP.
- C04261 + C00159 => C00275 + C00615 in the cytoplasm. Protein-N(pai)-phosphohistidine:sugar N(pai)-phosphotransferase, encoded by manP.
- C00080 [extracellular] + C00275 [extracellular] <=> C00080 [cytoplasm] + C00275 [cytoplasm]. MAN6P transport in/out via proton symport, no gene assigned.
- C00080 [extracellular] + C05402 [extracellular] <=> C00080 [cytoplasm] + C05402 [cytoplasm]. melibiose transport in via symport, encoded by exuM.
- C00080 [extracellular] + C00088 [extracellular] <=> C00080 [cytoplasm] + C00088 [cytoplasm]. nitrite transport in via proton symport, encoded by nirC or nasA.
- C00080 [extracellular] + C00244 [extracellular] <=> C00080 [cytoplasm] + C00244 [cytoplasm]. nitrate transport in via proton symport, encoded by nasA or narK.
- C00080 [extracellular] + C01742 [extracellular] <=> C00080 [cytoplasm] + C01742 [cytoplasm]. Palatinose transport in via proton symport, no gene assigned.
- C00074 [extracellular] + C00080 [extracellular] <=> C00080 [cytoplasm] + C00074 [cytoplasm]. Phosphoenolpyruvate transport in via proton symport, no gene assigned.
- C00080 [extracellular] + C00163 [extracellular] <=> C00080 [cytoplasm] + C00163 [cytoplasm]. propionate transport in/out via proton symport (EC 2.A.20.-.-), no gene assigned.
- C00080 [extracellular] + C00366 [extracellular] <=> C00080 [cytoplasm] + C00366 [cytoplasm]. Uric acid permease, encoded by pucJ and pucK.
- C00080 [extracellular] + C02532 [extracellular] <=> C00080 [cytoplasm] + C02532 [cytoplasm]. D-O-Phosphoserine transport in/out via proton symport, no gene assigned.
- C00001 + C02532 => C00009 + C00080 + C00740 in the cytoplasm. D-O-Phosphoserine phosphohydrolase, encoded by rsbX.
- C00740 => C00014 + C00022 in the cytoplasm. D-serine ammonia-lyase, encoded by dsdA.
- C04593 <=> C00022 + C00042 in the cytoplasm. (2S,3R)-3-Hydroxybutane-1,2,3-tricarboxylate pyruvate-lyase, encoded by mmgF.